AGORA2 Burkholderia cenocepacia AU 1054: Pyrimidine synthesis
Organism: Burkholderia cenocepacia AU 1054
9 reactions and 21 genes.

- 2 ATP + L-glutamine + H2O + Bicarbonate → 2 ADP + Carbamoyl phosphate + L-glutamate + 2 H+ + phosphate in the cytosol. Carbamoyl-Phosphate Synthase (Glutamine-Hydrolysing) (EC 6.3.5.5), encoded by 331271.8.829_4.peg or 331271.8.831_1.peg. Rhea 18636; KEGG R00575; MetaNetX MNXR96485.
- L-aspartate + Carbamoyl phosphate → N-Carbamoyl-L-aspartate + H+ + phosphate in the cytosol. aspartate carbamoyltransferase (EC 2.1.3.2), encoded by 331271.8.3693_5.peg or 331271.8.398_5.peg. Rhea 20016; KEGG R01397; MetaNetX MNXR96080.
- (S)-dihydroorotate + H2O ⇌ N-Carbamoyl-L-aspartate + H+ in the cytosol. Dihydroorotase (EC 3.5.2.3), encoded by 331271.8.196_6.peg or 331271.8.3168_6.peg or 331271.8.399_6.peg. Rhea 24299; KEGG R01993; MetaNetX MNXR97428.
- ATP + L-glutamine + H2O + UTP → ADP + CTP + L-glutamate + 2 H+ + phosphate in the cytosol. CTP Synthase (Glutamine) (EC 6.3.4.2), encoded by 331271.8.6168_19.peg. Rhea 26429; KEGG R00573; MetaNetX MNXR96945.
- (S)-dihydroorotate + Ubiquinone-8 → Orotate + Ubiquinol-8 in the cytosol. dihydoorotic acid dehydrogenase (quinone8) (EC 1.3.5.2), encoded by 331271.8.1100_7.peg. MetaNetX MNXR68704.
- Orotate + 5-Phospho-alpha-D-ribose 1-diphosphate → Orotidine 5-phosphate + Diphosphate in the cytosol. Orotidine-5-phosphate pyrophosphate phosphoribosyltransferase (EC 2.4.2.10), encoded by 331271.8.2921_13.peg. MetaNetX MNXR69599.
- H+ + Orotidine 5-phosphate → CO2 + UMP in the cytosol. Orotidine-5-Phosphate Decarboxylase (EC 4.1.1.23), encoded by 331271.8.143_14.peg. Rhea 11599; KEGG R00965; MetaNetX MNXR102190.
- (S)-dihydroorotate + Menaquinone 8 → Menaquinol 8 + Orotate in the cytosol. dihydroorotic acid (menaquinone-8) (EC 1.3.5.2), encoded by 331271.8.1100_7.peg. MetaNetX MNXR26702.
- alpha-D-Ribose 5-phosphate + uracil ⇌ H2O + Pseudouridine 5-phosphate in the cytosol. yUMP synthetase (EC 4.2.1.70), encoded by (BCEN_RS05030 and (BCEN_RS29925 or BCEN_RS21885)) or (BCEN_RS09530 and unknown gene and BCEN_RS09335 and (BCEN_RS31095 or WP_006478695.1) and (BLS50_RS03160 [WP_011544930.1] or BCEN_RS03130) and BCEN_RS05005). MetaNetX MNXR70083.